A KEGG organism pathway
Organism: Komagataeibacter europaeus (Prokaryotes > Bacteria > Alphaproteobacteria > Komagataeibacter)
Genes are placed on KEGG's reference pathway by orthology. The organism may not use every step.
Only part of this genome's gene assignments is listed here. (part 6 of 6)

Further reactions:
Trimethylamine <=> Trimethylamine N-oxide. Trimethylamine + NADPH + H+ + Oxygen <=> Trimethylamine N-oxide + NADP+ + H2O (R05623, EC 1.14.13.148). Catalysed by trimethylamine monooxygenase: S101446_00773.
Molybdoenzyme molybdenum cofactor <=> Guanylyl molybdenum cofactor. Molybdoenzyme molybdenum cofactor + GTP <=> Guanylyl molybdenum cofactor + Diphosphate (R11581, EC 2.7.7.77). Catalysed by molybdenum cofactor guanylyltransferase: mobA (S101446_00604).
Dopamine <=> 3,4-Dihydroxyphenylacetaldehyde. Dopamine + H2O + Oxygen <=> 3,4-Dihydroxyphenylacetaldehyde + Ammonia + Hydrogen peroxide (R04300, EC 1.4.3.4). Catalysed by monoamine oxidase: aofH, S101446_00419.
3-Methoxytyramine <=> 3-Methoxy-4-hydroxyphenylacetaldehyde. 3-Methoxytyramine + H2O + Oxygen <=> 3-Methoxy-4-hydroxyphenylacetaldehyde + Hydrogen peroxide + Ammonia (R04890, EC 1.4.3.4). Catalysed by monoamine oxidase: aofH, S101446_00419.
5-Oxoproline <=> L-Glutamate. ATP + 5-Oxoproline + 2 H2O <=> ADP + Orthophosphate + L-Glutamate (R00251, EC 3.5.2.9). Catalysed by 5-oxoprolinase (ATP-hydrolysing) subunit A: S101446_00562; 5-oxoprolinase (ATP-hydrolysing) subunit C: S101446_00563.
Propanoate <=> Propanoyl-CoA. ATP + Propanoate + CoA <=> AMP + Diphosphate + Propanoyl-CoA (R00925, EC 6.2.1.17). Catalysed by propionyl-CoA synthetase: prpE (S101446_03225).
Propanoate <=> Propanoyl phosphate. ATP + Propanoate <=> ADP + Propanoyl phosphate (R01353, EC 2.7.2.1). Catalysed by acetate kinase: S101446_02247.
myo-Inositol 4-phosphate <=> myo-Inositol. myo-Inositol 4-phosphate + H2O <=> myo-Inositol + Orthophosphate (R01186, EC 3.1.3.25). Catalysed by myo-inositol-1(or 4)-monophosphatase: impA, S101446_02573.
4-Aminobutyraldehyde <=> 4-Aminobutanoate. 4-Aminobutyraldehyde + NADP+ + H2O <=> 4-Aminobutanoate + NADPH + H+ (R01986, EC 1.2.1.3). Catalysed by aldehyde dehydrogenase (NAD+): S101446_00292.
4-Aminobutyraldehyde <=> 4-Aminobutanoate. 4-Aminobutyraldehyde + NAD+ + H2O <=> 4-Aminobutanoate + NADH + H+ (R02549, EC 1.2.1.3). Catalysed by aldehyde dehydrogenase (NAD+): S101446_00292.
Spermidine <=> 1,3-Diaminopropane + 4-Aminobutyraldehyde. Spermidine + Oxygen + H2O <=> 1,3-Diaminopropane + 4-Aminobutyraldehyde + Hydrogen peroxide (R01914, EC 1.5.99.6). Catalysed by spermidine dehydrogenase: spdH (S101446_00290), S101446_00291.
Spermidine <=> 1,3-Diaminopropane + 4-Aminobutyraldehyde. Spermidine + Acceptor + H2O <=> 1,3-Diaminopropane + 4-Aminobutyraldehyde + Reduced acceptor (R01915, EC 1.5.99.6). Catalysed by spermidine dehydrogenase: spdH, S101446_00291.
L-Noradrenaline <=> 3,4-Dihydroxymandelaldehyde. L-Noradrenaline + H2O + Oxygen <=> 3,4-Dihydroxymandelaldehyde + Ammonia + Hydrogen peroxide (R02532, EC 1.4.3.4). Catalysed by monoamine oxidase: aofH, S101446_00419.
3,4-Dihydroxymandelaldehyde <=> L-Adrenaline. L-Adrenaline + H2O + Oxygen <=> 3,4-Dihydroxymandelaldehyde + Methylamine + Hydrogen peroxide (R02919, EC 1.4.3.4). Catalysed by monoamine oxidase: aofH, S101446_00419.
L-Metanephrine <=> 3-Methoxy-4-hydroxyphenylglycolaldehyde. L-Metanephrine + H2O + Oxygen <=> 3-Methoxy-4-hydroxyphenylglycolaldehyde + Hydrogen peroxide + Methylamine (R04894, EC 1.4.3.4). Catalysed by monoamine oxidase: aofH, S101446_00419.
3,4-Dihydroxymandelaldehyde <=> 3,4-Dihydroxyphenylethyleneglycol. 3,4-Dihydroxyphenylethyleneglycol + NAD+ <=> 3,4-Dihydroxymandelaldehyde + NADH + H+ (R04880, EC 1.1.1.1). Catalysed by S-(hydroxymethyl)glutathione dehydrogenase / alcohol dehydrogenase: adhP, frmA; alcohol dehydrogenase, propanol-preferring: S101446_01122, S101446_02625.
L-Normetanephrine <=> 3-Methoxy-4-hydroxyphenylglycolaldehyde. L-Normetanephrine + H2O + Oxygen <=> 3-Methoxy-4-hydroxyphenylglycolaldehyde + Ammonia + Hydrogen peroxide (R04893, EC 1.4.3.4). Catalysed by monoamine oxidase: aofH, S101446_00419.
Creatinine <=> Creatine. Creatinine + H2O <=> Creatine (R01884, EC 3.5.2.10). Catalysed by creatinine amidohydrolase: S101446_00415.
3'-Phosphoadenylyl sulfate <=> Adenylyl sulfate. 3'-Phosphoadenylyl sulfate + H2O <=> Adenylyl sulfate + Orthophosphate (R00508, EC 3.1.3.7). Catalysed by 3'(2'), 5'-bisphosphate nucleotidase: cysQ (S101446_01446).
sn-Glycerol 3-phosphate <=> Glycerone phosphate. sn-Glycerol 3-phosphate + NAD+ <=> Glycerone phosphate + NADH + H+ (R00842, EC 1.1.1.94). Catalysed by glycerol-3-phosphate dehydrogenase (NAD(P)+): gpsA (S101446_02968).
sn-Glycerol 3-phosphate <=> Glycerone phosphate. sn-Glycerol 3-phosphate + NADP+ <=> Glycerone phosphate + NADPH + H+ (R00844, EC 1.1.1.94). Catalysed by glycerol-3-phosphate dehydrogenase (NAD(P)+): gpsA.
sn-Glycerol 3-phosphate <=> Glycerol. ATP + Glycerol <=> ADP + sn-Glycerol 3-phosphate (R00847, EC 2.7.1.30). Catalysed by glycerol kinase: glpK (S101446_00376).
sn-Glycerol 3-phosphate <=> Glycerone phosphate. sn-Glycerol 3-phosphate + FAD <=> Glycerone phosphate + FADH2 (R00848, EC 1.1.5.3). Catalysed by glycerol-3-phosphate dehydrogenase: glpA (S101446_00375).
sn-Glycerol 3-phosphate <=> 1-Acyl-sn-glycerol 3-phosphate. Acyl phosphate + sn-Glycerol 3-phosphate <=> 1-Acyl-sn-glycerol 3-phosphate + Orthophosphate (R12241, EC 2.3.1.275). Catalysed by acyl phosphate:glycerol-3-phosphate acyltransferase: plsY (S101446_01794).
1,2-Diacyl-sn-glycerol <=> Phosphatidate. ATP + 1,2-Diacyl-sn-glycerol <=> ADP + Phosphatidate (R02240, EC 2.7.1.107). Catalysed by diacylglycerol kinase (ATP): dagK (S101446_00338).
N-Acetyl-D-glucosamine 6-phosphate <=> D-Glucosamine 6-phosphate. N-Acetyl-D-glucosamine 6-phosphate + H2O <=> D-Glucosamine 6-phosphate + Acetate (R02059, EC 3.5.1.25). Catalysed by N-acetylglucosamine-6-phosphate deacetylase: nagA (S101446_00592).
N-Acetyl-D-glucosamine 6-phosphate <=> N-Acetylmuramic acid 6-phosphate. (R)-Lactate + N-Acetyl-D-glucosamine 6-phosphate <=> N-Acetylmuramic acid 6-phosphate + H2O (R08555, EC 4.2.1.126). Catalysed by N-acetylmuramic acid 6-phosphate etherase: murQ (S101446_00540).
3-(Methylthio)propanoate <=> 1,2-Dihydroxy-5-(methylthio)pent-1-en-3-one. 1,2-Dihydroxy-5-(methylthio)pent-1-en-3-one + Oxygen <=> 3-(Methylthio)propanoate + Formate + CO (R07363, EC 1.13.11.53). Catalysed by 1,2-dihydroxy-3-keto-5-methylthiopentene dioxygenase: mtnD.
Phytic acid <=> Inositol 1,2,3,5,6-pentakisphosphate. Phytic acid + H2O <=> Inositol 1,2,3,5,6-pentakisphosphate + Orthophosphate (R03372, EC 3.1.3.26). Catalysed by 4-phytase / acid phosphatase: appA.
Globotriaosylceramide <=> Globoside. H2O + Globoside <=> N-Acetyl-D-galactosamine + Globotriaosylceramide (R05963, EC 3.2.1.52). Catalysed by hexosaminidase: S101446_03174.
GM3 <=> GM2. GM2 + H2O <=> GM3 + N-Acetyl-D-galactosamine (R06004, EC 3.2.1.52). Catalysed by hexosaminidase: S101446_03174.
Pectate <=> D-Galacturonate. Pectate + H2O <=> D-Galacturonate + Pectate (R01982, EC 3.2.1.15). Catalysed by polygalacturonase: S101446_01872.
Ethanolamine <=> Acetaldehyde. Ethanolamine <=> Acetaldehyde + Ammonia (R00749, EC 4.3.1.7). Catalysed by ethanolamine ammonia-lyase large subunit: eutB (S101446_01862); ethanolamine ammonia-lyase small subunit: eutC (S101446_01861).
CDP-diacylglycerol <=> Phosphatidylglycerophosphate. CDP-diacylglycerol + sn-Glycerol 3-phosphate <=> CMP + Phosphatidylglycerophosphate (R01801, EC 2.7.8.5). Catalysed by CDP-diacylglycerol---glycerol-3-phosphate 3-phosphatidyltransferase: pgsA (S101446_01085).
Phosphatidylglycerophosphate <=> Phosphatidylglycerol. Phosphatidylglycerophosphate + H2O <=> Phosphatidylglycerol + Orthophosphate (R02029, EC 3.1.3.27). Catalysed by phosphatidylglycerophosphatase A: pgpA (S101446_01143).
D-Glucose 6-phosphate <=> D-Glucose. ATP + D-Glucose <=> ADP + D-Glucose 6-phosphate (R00299, EC 2.7.1.2). Catalysed by glucokinase: S101446_03072.
D-Glucose 6-phosphate <=> D-Fructose 6-phosphate (R00771, EC 5.3.1.9). Catalysed by transaldolase / glucose-6-phosphate isomerase: talA, S101446_02553.
Lactosylceramide sulfate <=> Gangliotriaosylceramide-II3 sulfate. Gangliotriaosylceramide-II3 sulfate + H2O <=> Lactosylceramide sulfate + N-Acetyl-D-galactosamine (R12963, EC 3.2.1.52). Catalysed by hexosaminidase: S101446_03174.
Glutathione <=> Cys-Gly. Glutathione + H2O <=> Cys-Gly + L-Glutamate (R00494, EC 3.4.19.13). Catalysed by gamma-glutamyltranspeptidase / glutathione hydrolase: S101446_00609, S101446_01575, S101446_02800.
Cys-Gly <=> Glycine + L-Cysteine. Cys-Gly + H2O <=> L-Cysteine + Glycine (R00899, EC 3.4.11.1). Catalysed by leucyl aminopeptidase: carP (S101446_01445), S101446_03003.
Glutathione <=> (5-L-Glutamyl)-L-amino acid. Glutathione + L-Amino acid <=> Cys-Gly + (5-L-Glutamyl)-L-amino acid (R01262, EC 2.3.2.2). Catalysed by gamma-glutamyltranspeptidase / glutathione hydrolase: S101446_00609, S101446_01575, S101446_02800.
Glutathione <=> R-S-Glutathione. RX + Glutathione <=> Halide + R-S-Glutathione (R03522, EC 2.5.1.18). Catalysed by glutathione S-transferase: S101446_00253, S101446_00697, S101446_01630, S101446_02008, S101446_02736, S101446_02811, S101446_03457.
R-S-Glutathione <=> R-S-Cysteinylglycine. R-S-Glutathione + H2O <=> R-S-Cysteinylglycine + L-Glutamate (R03916, EC 2.3.2.2). Catalysed by gamma-glutamyltranspeptidase / glutathione hydrolase: S101446_00609, S101446_01575, S101446_02800.
R-S-Cysteinylglycine <=> S-Substituted L-cysteine. R-S-Cysteinylglycine + H2O <=> S-Substituted L-cysteine + Glycine (R04951, EC 3.4.11.1). Catalysed by leucyl aminopeptidase: carP, S101446_03003.
Glutathione disulfide <=> Glutathione. 2 Glutathione + NADP+ <=> Glutathione disulfide + NADPH + H+ (R00115, EC 1.8.1.7). Catalysed by glutathione reductase (NADPH): S101446_02865.
Glutathione disulfide <=> Glutathione. Hydrogen peroxide + 2 Glutathione <=> Glutathione disulfide + 2 H2O (R00274, EC 1.11.1.9). Catalysed by glutathione peroxidase: S101446_02967.
Peptide <=> L-Proline. Peptide + H2O <=> L-Proline + Peptide (R00135, EC 3.4.11.5). Catalysed by proline iminopeptidase: S101446_02748.
4-Hydroxy-2-oxoglutarate <=> Glyoxylate. 4-Hydroxy-2-oxoglutarate <=> Pyruvate + Glyoxylate (R00470, EC 4.1.3.42). Catalysed by 2-dehydro-3-deoxyphosphogluconate aldolase / (4S)-4-hydroxy-2-oxoglutarate aldolase: S101446_02770.
L-Asparagine <=> L-Aspartate. L-Asparagine + H2O <=> L-Aspartate + Ammonia (R00485, EC 3.5.1.1). Catalysed by L-asparaginase: ansA (S101446_01603).
Nitrile <=> Ammonia. Nitrile + 2 H2O <=> Carboxylate + Ammonia (R00540, EC 3.5.5.1). Catalysed by nitrilase: S101446_03218.
L-Asparagine <=> L-Aspartate. ATP + L-Aspartate + L-Glutamine + H2O <=> AMP + Diphosphate + L-Asparagine + L-Glutamate (R00578, EC 6.3.5.4). Catalysed by asparagine synthase (glutamine-hydrolysing): asnB (S101446_01881).
ITP <=> IMP. ITP + H2O <=> IMP + Diphosphate (R00720, EC 3.6.1.66). Catalysed by XTP/dITP diphosphohydrolase: rdgB; nucleoside triphosphate diphosphatase: mazG.
ITP <=> IDP. ATP + IDP <=> ADP + ITP (R00722, EC 2.7.4.6). Catalysed by nucleoside-diphosphate kinase: S101446_03015.
Ethanol <=> Acetaldehyde. Ethanol + NAD+ <=> Acetaldehyde + NADH + H+ (R00754, EC 1.1.1.1). Catalysed by S-(hydroxymethyl)glutathione dehydrogenase / alcohol dehydrogenase: adhP, frmA; alcohol dehydrogenase, propanol-preferring: S101446_01122, S101446_02625.
2-(alpha-Hydroxyethyl)thiamine diphosphate <=> Acetaldehyde. Acetaldehyde + Thiamin diphosphate <=> 2-(alpha-Hydroxyethyl)thiamine diphosphate (R00755, EC 4.1.1.1). Catalysed by pyruvate decarboxylase: S101446_01947.
Mannitol <=> D-Fructose. Mannitol + NAD+ <=> D-Fructose + NADH + H+ (R00868, EC 1.1.1.67). Catalysed by mannitol 2-dehydrogenase: mtlK (S101446_00980).
Dolichyl phosphate D-mannose <=> GDP-mannose + Dolichyl phosphate. GDP-mannose + Dolichyl phosphate <=> GDP + Dolichyl phosphate D-mannose (R01009, EC 2.4.1.83). Catalysed by dolichol-phosphate mannosyltransferase: S101446_02381.
D-Ribose <=> D-Ribose 5-phosphate. ATP + D-Ribose <=> ADP + D-Ribose 5-phosphate (R01051, EC 2.7.1.15). Catalysed by ribokinase: rbsK (S101446_02132).
Acyl-[acyl-carrier protein] <=> trans-2,3-Dehydroacyl-[acyl-carrier protein]. Acyl-[acyl-carrier protein] + NADP+ <=> trans-2,3-Dehydroacyl-[acyl-carrier protein] + NADPH + H+ (R01404, EC 1.3.1.10). Catalysed by enoyl-[acyl-carrier protein] reductase I: fabI.
D-Xylonolactone <=> D-Xylonate. D-Xylonolactone + H2O <=> D-Xylonate (R02427, EC 3.1.1.110). Catalysed by xylono-1,5-lactonase: S101446_02891.
Cob(I)alamin <=> Cobamide coenzyme. ATP + Cob(I)alamin <=> Triphosphate + Cobamide coenzyme (R01492, EC 2.5.1.17). Catalysed by cob(I)alamin adenosyltransferase: mmaB; cob(I)alamin adenosyltransferase: cobA.
Pyridoxal <=> Pyridoxine. Pyridoxine + NADP+ <=> Pyridoxal + NADPH + H+ (R01708, EC 1.1.1.65). Catalysed by pyridoxine 4-dehydrogenase: S101446_02430.
Pyridoxal <=> Pyridoxamine. Pyridoxamine + H2O + Oxygen <=> Pyridoxal + Ammonia + Hydrogen peroxide (R01710, EC 1.4.3.5). Catalysed by pyridoxamine 5'-phosphate oxidase: pdxH.
Pyridoxal <=> Pyridoxine. Pyridoxine + Oxygen <=> Pyridoxal + Hydrogen peroxide (R01711, EC 1.4.3.5). Catalysed by pyridoxamine 5'-phosphate oxidase: pdxH.
(R)-S-Lactoylglutathione <=> (R)-Lactate. (R)-S-Lactoylglutathione + H2O <=> Glutathione + (R)-Lactate (R01736, EC 3.1.2.6). Catalysed by hydroxyacylglutathione hydrolase: S101446_01433, S101446_02673.
2-Keto-D-gluconic acid <=> D-Gluconic acid. D-Gluconic acid + FAD <=> 2-Keto-D-gluconic acid + FADH2 (R01741, EC 1.1.99.3). Catalysed by gluconate 2-dehydrogenase alpha chain: S101446_00528, S101446_01589; gluconate 2-dehydrogenase gamma chain: S101446_00529, S101446_01590; gluconate 2-dehydrogenase (acceptor) , cytochrome c subunit: S101446_01588.
O-Acetyl-L-homoserine <=> L-Homoserine. Acetyl-CoA + L-Homoserine <=> CoA + O-Acetyl-L-homoserine (R01776, EC 2.3.1.31). Catalysed by homoserine O-acetyltransferase/O-succinyltransferase: S101446_01308.
ADP-ribose <=> alpha-D-Ribose 1-phosphate. ADP-ribose + H2O <=> alpha-D-Ribose 1-phosphate + AMP (R01885, EC 3.6.1.21). Catalysed by ADP-sugar diphosphatase: S101446_00578.
Imidazole-4-acetaldehyde <=> Imidazole-4-acetate. Imidazole-4-acetaldehyde + NAD+ + H2O <=> Imidazole-4-acetate + NADH + H+ (R04065, EC 1.2.1.3). Catalysed by aldehyde dehydrogenase (NAD+): S101446_00292.
N-Methylhistamine <=> Methylimidazole acetaldehyde. N-Methylhistamine + H2O + Oxygen <=> Methylimidazole acetaldehyde + Ammonia + Hydrogen peroxide (R04674, EC 1.4.3.4). Catalysed by monoamine oxidase: aofH, S101446_00419.
(S)-Lactaldehyde <=> (S)-Lactate. (S)-Lactaldehyde + NAD+ + H2O <=> (S)-Lactate + NADH + H+ (R01446, EC 1.2.1.22). Catalysed by lactaldehyde dehydrogenase / glycolaldehyde dehydrogenase: aldA.
Nicotinamide D-ribonucleotide <=> NAD+. NAD+ + H2O <=> AMP + Nicotinamide D-ribonucleotide (R00103, EC 3.6.1.9). Catalysed by nucleoside triphosphate diphosphatase: mazG.
Nicotinamide D-ribonucleotide <=> NAD+. ATP + Nicotinamide D-ribonucleotide <=> Diphosphate + NAD+ (R00137, EC 2.7.7.18). Catalysed by nicotinate-nucleotide adenylyltransferase: nadD.
Nicotinamide D-ribonucleotide <=> Nicotinate D-ribonucleotide. Nicotinamide D-ribonucleotide + H2O <=> Nicotinate D-ribonucleotide + Ammonia (R02322, EC 3.5.1.42). Catalysed by nicotinamide-nucleotide amidase: pncC (S101446_01144).
2-Dehydro-3-deoxy-L-rhamnonate <=> 2,4-Diketo-3-deoxy-L-fuconate. 2-Dehydro-3-deoxy-L-rhamnonate + NAD+ <=> 2,4-Diketo-3-deoxy-L-fuconate + NADH + H+ (R11339, EC 1.1.1.401). Catalysed by 2-dehydro-3-deoxy-L-rhamnonate dehydrogenase (NAD+): butA (S101446_00441).
Deoxycytidine <=> Deoxyuridine. Deoxycytidine + H2O <=> Deoxyuridine + Ammonia (R02485, EC 3.5.4.5). Catalysed by cytidine deaminase: S101446_00015.
(R)-Lactaldehyde <=> Methylglyoxal. (R)-Lactaldehyde + NAD+ <=> Methylglyoxal + NADH + H+ (R02527, EC 1.1.1.79). Catalysed by glyoxylate/hydroxypyruvate reductase: ghrA.
(R)-S-Lactoylglutathione <=> Methylglyoxal. (R)-S-Lactoylglutathione <=> Glutathione + Methylglyoxal (R02530, EC 4.4.1.5). Catalysed by lactoylglutathione lyase: S101446_02790, S101446_02922.
beta-D-Fructose 6-phosphate <=> alpha-D-Glucose 6-phosphate. alpha-D-Glucose 6-phosphate <=> beta-D-Fructose 6-phosphate (R02740, EC 5.3.1.9). Catalysed by transaldolase / glucose-6-phosphate isomerase: talA, S101446_02553.
2-Deoxy-D-ribose 5-phosphate <=> Deoxyribose. 2-Deoxy-D-ribose 5-phosphate + ADP <=> Deoxyribose + ATP (R02750, EC 2.7.1.15). Catalysed by ribokinase: rbsK.
3-Oxoacyl-[acyl-carrier protein] <=> (3R)-3-Hydroxyacyl-[acyl-carrier protein]. (3R)-3-Hydroxyacyl-[acyl-carrier protein] + NADP+ <=> 3-Oxoacyl-[acyl-carrier protein] + NADPH + H+ (R02767, EC 1.1.1.100). Catalysed by 3-oxoacyl-[acyl-carrier protein] reductase: fabG, S101446_01037.
(3R)-3-Hydroxyacyl-[acyl-carrier protein] <=> trans-2,3-Dehydroacyl-[acyl-carrier protein]. (3R)-3-Hydroxyacyl-[acyl-carrier protein] <=> trans-2,3-Dehydroacyl-[acyl-carrier protein] + H2O (R10208, EC 4.2.1.59). Catalysed by 3-hydroxyacyl-[acyl-carrier-protein] dehydratase: fabZ.
UDP-N-acetylmuramoyl-L-alanine <=> UDP-N-acetylmuramoyl-L-alanyl-D-glutamate. ATP + UDP-N-acetylmuramoyl-L-alanine + D-Glutamate <=> ADP + Orthophosphate + UDP-N-acetylmuramoyl-L-alanyl-D-glutamate (R02783, EC 6.3.2.9). Catalysed by UDP-N-acetylmuramoylalanine--D-glutamate ligase: murD (S101446_01202).
UDP-N-acetylmuramoyl-L-alanyl-gamma-D-glutamyl-L-lysine <=> UDPMurNAc(oyl-L-Ala-D-gamma-Glu-L-Lys-D-Ala-D-Ala). ATP + UDP-N-acetylmuramoyl-L-alanyl-gamma-D-glutamyl-L-lysine + D-Alanyl-D-alanine <=> ADP + Orthophosphate + UDPMurNAc(oyl-L-Ala-D-gamma-Glu-L-Lys-D-Ala-D-Ala) (R04573, EC 6.3.2.10). Catalysed by UDP-N-acetylmuramoyl-tripeptide--D-alanyl-D-alanine ligase: murF.
UDPMurNAc(oyl-L-Ala-D-gamma-Glu-L-Lys-D-Ala-D-Ala) <=> MurAc(oyl-L-Ala-D-gamma-Glu-L-Lys-D-Ala-D-Ala)-diphospho-undecaprenol. UDPMurNAc(oyl-L-Ala-D-gamma-Glu-L-Lys-D-Ala-D-Ala) + di-trans,poly-cis-Undecaprenyl phosphate <=> UMP + MurAc(oyl-L-Ala-D-gamma-Glu-L-Lys-D-Ala-D-Ala)-diphospho-undecaprenol (R05629, EC 2.7.8.13). Catalysed by phospho-N-acetylmuramoyl-pentapeptide-transferase: mraY.
MurAc(oyl-L-Ala-D-gamma-Glu-L-Lys-D-Ala-D-Ala)-diphospho-undecaprenol <=> Undecaprenyl-diphospho-N-acetylmuramoyl-(N-acetylglucosamine)-L-alanyl-gamma-D-glutamyl-L-lysyl-D-alanyl-D-alanine. MurAc(oyl-L-Ala-D-gamma-Glu-L-Lys-D-Ala-D-Ala)-diphospho-undecaprenol + UDP-N-acetyl-alpha-D-glucosamine <=> Undecaprenyl-diphospho-N-acetylmuramoyl-(N-acetylglucosamine)-L-alanyl-gamma-D-glutamyl-L-lysyl-D-alanyl-D-alanine + UDP (R05662, EC 2.4.1.227). Catalysed by UDP-N-acetylglucosamine--N-acetylmuramyl-(pentapeptide) pyrophosphoryl-undecaprenol N-acetylglucosamine transferase: murG.
XTP <=> Xanthosine 5'-phosphate. XTP + H2O <=> Xanthosine 5'-phosphate + Diphosphate (R02720, EC 3.6.1.66). Catalysed by XTP/dITP diphosphohydrolase: rdgB.
5-Hydroxyindoleacetaldehyde <=> Serotonin. Serotonin + H2O + Oxygen <=> 5-Hydroxyindoleacetaldehyde + Ammonia + Hydrogen peroxide (R02908, EC 1.4.3.4). Catalysed by monoamine oxidase: aofH, S101446_00419.
D-Sorbitol <=> L-Sorbose. D-Sorbitol + FAD <=> FADH2 + L-Sorbose (R02925, EC 1.1.99.21). Catalysed by D-sorbitol/glycerol dehydrogenase (acceptor) large subunit: S101446_00607.
Pantetheine <=> Pantetheine 4'-phosphate. ATP + Pantetheine <=> ADP + Pantetheine 4'-phosphate (R02971, EC 2.7.1.33). Catalysed by type I pantothenate kinase: coaA.
UDP-N-acetylmuramoyl-L-alanine <=> UDP-N-acetylmuramate. ATP + UDP-N-acetylmuramate + L-Alanine <=> ADP + Orthophosphate + UDP-N-acetylmuramoyl-L-alanine (R03193, EC 6.3.2.8). Catalysed by UDP-N-acetylmuramate--alanine ligase: murC (S101446_01205).
4-Trimethylammoniobutanal <=> 4-Trimethylammoniobutanoate. 4-Trimethylammoniobutanal + NAD+ + H2O <=> 4-Trimethylammoniobutanoate + NADH + H+ (R03283, EC 1.2.1.3). Catalysed by aldehyde dehydrogenase (NAD+): S101446_00292.
3-Hydroxyphenylacetate <=> 3,4-Dihydroxyphenylacetate. 3-Hydroxyphenylacetate + Oxygen + NADH + H+ <=> 3,4-Dihydroxyphenylacetate + NAD+ + H2O (R03299, EC 1.14.14.9). Catalysed by 4-hydroxyphenylacetate 3-monooxygenase: hpaB; flavin reductase (NADH): rutF.
L-Hydroxylysine <=> 5-Phosphooxy-L-lysine. GTP + L-Hydroxylysine <=> GDP + 5-Phosphooxy-L-lysine (R03378, EC 2.7.1.81). Catalysed by hydroxylysine kinase: S101446_00222.
2',3'-Cyclic AMP <=> 3'-AMP. 2',3'-Cyclic AMP + H2O <=> 3'-AMP (R03537, EC 3.1.4.16). Catalysed by 2',3'-cyclic-nucleotide 2'-phosphodiesterase: S101446_02583.
2',3'-Cyclic UMP <=> 3'-UMP. 2',3'-Cyclic UMP + H2O <=> 3'-UMP (R03538, EC 3.1.4.16). Catalysed by 2',3'-cyclic-nucleotide 2'-phosphodiesterase: S101446_02583.
Carbamate <=> Carbamoyl phosphate. ATP + Carbamate <=> ADP + Carbamoyl phosphate (R01395, EC 6.3.5.5). Catalysed by carbamoyl-phosphate synthase large subunit: carB; carbamoyl-phosphate synthase small subunit: carA.
L-Selenocysteine <=> L-Alanine + Hydrogen selenide. L-Selenocysteine + Reduced acceptor <=> Hydrogen selenide + L-Alanine + Acceptor (R03599, EC 4.4.1.16). Catalysed by cysteine desulfurase / selenocysteine lyase: sufS (S101446_01343).
Aminoacetone <=> Methylglyoxal. Aminoacetone + H2O + Oxygen <=> Methylglyoxal + Ammonia + Hydrogen peroxide (R02529, EC 1.4.3.4). Catalysed by monoamine oxidase: aofH, S101446_00419.
Phylloquinone <=> Phylloquinol. Phylloquinone + NADH + H+ <=> Phylloquinol + NAD+ (R03816, EC 1.6.5.2). Catalysed by NAD(P)H dehydrogenase (quinone): wrbA.
Glutaminyl-tRNA <=> L-Glutamyl-tRNA(Gln). Glutaminyl-tRNA + L-Glutamate + Orthophosphate + ADP <=> L-Glutamyl-tRNA(Gln) + L-Glutamine + ATP + H2O (R03905, EC 6.3.5.7). Catalysed by aspartyl-tRNA(Asn)/glutamyl-tRNA(Gln) amidotransferase subunit A: S101446_00898, S101446_02124; aspartyl-tRNA(Asn)/glutamyl-tRNA(Gln) amidotransferase subunit B: gatB (S101446_00897); aspartyl-tRNA(Asn)/glutamyl-tRNA(Gln) amidotransferase subunit C: gatC (S101446_00899).
2',3'-Cyclic CMP <=> 3'-CMP. 2',3'-Cyclic CMP + H2O <=> 3'-CMP (R03929, EC 3.1.4.16). Catalysed by 2',3'-cyclic-nucleotide 2'-phosphodiesterase: S101446_02583.
Globoside <=> alpha-D-Galactosyl-(1->4)-beta-D-galactosyl-(1->4)-beta-D-glucosyl-(1<->1)-ceramide. alpha-D-Galactosyl-(1->4)-beta-D-galactosyl-(1->4)-beta-D-glucosyl-(1<->1)-ceramide + N-Acetyl-D-galactosamine <=> Globoside + H2O (R04184, EC 3.2.1.52). Catalysed by hexosaminidase: S101446_03174.
O-1-Alk-1-enyl-2-acyl-sn-glycero-3-phosphoethanolamine <=> 1-Alkenyl-2-acylglycerol. O-1-Alk-1-enyl-2-acyl-sn-glycero-3-phosphoethanolamine + H2O <=> 1-Alkenyl-2-acylglycerol + Ethanolamine phosphate (R07381, EC 3.1.4.3). Catalysed by phospholipase C: S101446_00258, S101446_03389.
N-Acetyl-D-galactosaminyl-(N-acetylneuraminyl)-D-galactosyl-D-glucosylceramide <=> GM3. N-Acetyl-D-galactosaminyl-(N-acetylneuraminyl)-D-galactosyl-D-glucosylceramide + H2O <=> GM3 + N-Acetyl-D-galactosamine (R04586, EC 3.2.1.52). Catalysed by hexosaminidase: S101446_03174.
Phenylpropanoate <=> cis-3-(Carboxy-ethyl)-3,5-cyclo-hexadiene-1,2-diol. Phenylpropanoate + Oxygen + NADH + H+ <=> cis-3-(Carboxy-ethyl)-3,5-cyclo-hexadiene-1,2-diol + NAD+ (R06782, EC 1.14.12.19). Catalysed by 3-phenylpropionate/trans-cinnamate dioxygenase ferredoxin reductase component: hcaD.
5-Hydroxyindoleacetaldehyde <=> 5-Hydroxyindoleacetate. 5-Hydroxyindoleacetaldehyde + NAD+ + H2O <=> 5-Hydroxyindoleacetate + H+ + NADH (R04903, EC 1.2.1.3). Catalysed by aldehyde dehydrogenase (NAD+): S101446_00292.
5-Hydroxykynurenamine <=> 4,6-Dihydroxyquinoline. 5-Hydroxykynurenamine + H2O + Oxygen <=> 4,6-Dihydroxyquinoline + Ammonia + Hydrogen peroxide + H2O (R04908, EC 1.4.3.4). Catalysed by monoamine oxidase: aofH, S101446_00419.
5-Hydroxykynurenamine <=> 5-Hydroxykynurenine. 5-Hydroxykynurenamine + CO2 <=> 5-Hydroxykynurenine (R04909, EC 4.1.1.28). Catalysed by aromatic-L-amino-acid/L-tryptophan decarboxylase: S101446_00937.
L-Selenocystathionine <=> Selenohomocysteine. L-Selenocystathionine + H2O <=> Selenohomocysteine + Ammonia + Pyruvate (R04941, EC 4.4.1.13). Catalysed by cysteine-S-conjugate beta-lyase: metC.
Selenohomocysteine <=> L-Selenomethionine. Selenohomocysteine + 5-Methyltetrahydropteroyltri-L-glutamate <=> L-Selenomethionine + Tetrahydropteroyltri-L-glutamate (R09365, EC 2.1.1.13). Catalysed by 5-methyltetrahydrofolate--homocysteine methyltransferase: metH.
L-Selenomethionine <=> Selenomethionyl-tRNA(Met). ATP + L-Selenomethionine + tRNA(Met) <=> AMP + Diphosphate + Selenomethionyl-tRNA(Met) (R04773, EC 6.1.1.10). Catalysed by methionyl-tRNA synthetase: marS (S101446_01095).
GA2 <=> Lactosylceramide. GA2 + H2O <=> Lactosylceramide + N-Acetyl-D-galactosamine (R03492, EC 3.2.1.52). Catalysed by hexosaminidase: S101446_03174.
2',3'-Cyclic GMP <=> Guanosine 3'-phosphate. 2',3'-Cyclic GMP + H2O <=> Guanosine 3'-phosphate (R05135, EC 3.1.4.16). Catalysed by 2',3'-cyclic-nucleotide 2'-phosphodiesterase: S101446_02583.
trans-3-Chloroacrylic acid <=> trans-3-Chloroallyl aldehyde. trans-3-Chloroallyl aldehyde + H2O <=> trans-3-Chloroacrylic acid + 2 H+ (R05237, EC 1.2.1.3). Catalysed by aldehyde dehydrogenase (NAD+): S101446_00292.
trans-3-Chloroallyl aldehyde <=> trans-3-Chloro-2-propene-1-ol. trans-3-Chloro-2-propene-1-ol + NAD+ <=> trans-3-Chloroallyl aldehyde + NADH + H+ (R05233, EC 1.1.1.1). Catalysed by S-(hydroxymethyl)glutathione dehydrogenase / alcohol dehydrogenase: adhP, frmA; alcohol dehydrogenase, propanol-preferring: S101446_01122, S101446_02625.
cis-3-Chloroacrylic acid <=> cis-3-Chloroallyl aldehyde. cis-3-Chloroallyl aldehyde + H2O <=> cis-3-Chloroacrylic acid + 2 H+ (R05238, EC 1.2.1.3). Catalysed by aldehyde dehydrogenase (NAD+): S101446_00292.
cis-3-Chloroallyl aldehyde <=> cis-3-Chloro-2-propene-1-ol. cis-3-Chloro-2-propene-1-ol + NAD+ <=> cis-3-Chloroallyl aldehyde + NADH + H+ (R05234, EC 1.1.1.1). Catalysed by S-(hydroxymethyl)glutathione dehydrogenase / alcohol dehydrogenase: adhP, frmA; alcohol dehydrogenase, propanol-preferring: S101446_01122, S101446_02625.
Chloroacetic acid <=> Chloroacetaldehyde. Chloroacetaldehyde + NAD+ + H2O <=> Chloroacetic acid + NADH + H+ (R05286, EC 1.2.1.3). Catalysed by aldehyde dehydrogenase (NAD+): S101446_00292.
Chloroacetic acid <=> Glycolate. Chloroacetic acid + H2O <=> Glycolate + Hydrochloric acid (R05287, EC 3.8.1.3). Catalysed by haloacetate dehalogenase: S101446_03085, S101446_03438.
cis-2-Chloro-4-carboxymethylenebut-2-en-1,4-olide <=> 2-Chloromaleylacetate. cis-2-Chloro-4-carboxymethylenebut-2-en-1,4-olide + H2O <=> 2-Chloromaleylacetate (R05511, EC 3.1.1.45). Catalysed by carboxymethylenebutenolidase: S101446_01021, S101446_02982.
1-Carboxybiuret <=> Urea-1,3-dicarboxylate. 1-Carboxybiuret + H2O <=> Urea-1,3-dicarboxylate + Ammonia (R12333, EC 3.5.1.131). Catalysed by 1-carboxybiuret hydrolase: S101446_03028.
Cobalt-precorrin 3 <=> Cobalt-precorrin 4. Cobalt-precorrin 3 + S-Adenosyl-L-methionine <=> Cobalt-precorrin 4 + S-Adenosyl-L-homocysteine (R05809, EC 2.1.1.131). Catalysed by precorrin-3B C17-methyltransferase / cobalt-factor III methyltransferase: S101446_02474.
L-Allothreonine <=> Glycine. L-Allothreonine <=> Glycine + Acetaldehyde (R06171, EC 4.1.2.48). Catalysed by threonine aldolase: ltaE.
D-Sorbitol <=> L-Sorbose. D-Sorbitol + NADP+ <=> L-Sorbose + NADPH + H+ (R07346, EC 1.1.1.289). Catalysed by sorbose reductase: S101446_02540.
4-Fluoromuconolactone <=> 2-Maleylacetate. 4-Fluoromuconolactone + H2O <=> 2-Maleylacetate + Hydrofluoric acid (R08121, EC 3.1.1.45). Catalysed by carboxymethylenebutenolidase: S101446_01021, S101446_02982.
Ethanol <=> Acetaldehyde. Ethanol + Ubiquinone <=> Acetaldehyde + Ubiquinol (R09479, EC 1.1.5.5). Catalysed by alcohol dehydrogenase (quinone), dehydrogenase subunit: exaA (S101446_00260), S101446_02119, S101446_02993; alcohol dehydrogenase (quinone), cytochrome c subunit: S101446_02992.
FADH2 <=> FAD. FADH2 + NAD+ <=> FAD + NADH + H+ (R09748, EC 1.5.1.36). Catalysed by flavin reductase (NADH): rutF.
Reduced riboflavin <=> Riboflavin. Reduced riboflavin + NAD+ <=> Riboflavin + NADH + H+ (R09750, EC 1.5.1.36). Catalysed by flavin reductase (NADH): rutF.
Linamarin <=> Acetone cyanohydrin. Linamarin + H2O <=> Acetone cyanohydrin + beta-D-Glucose (R10040, EC 3.2.1.21). Catalysed by beta-glucosidase: bglX, S101446_02711, S101446_02845.
L-Allothreonine <=> L-2-Amino-3-oxobutanoic acid. L-Allothreonine + NADP+ <=> L-2-Amino-3-oxobutanoic acid + NADPH + H+ (R10851, EC 1.1.1.381). Catalysed by 3-hydroxy acid dehydrogenase / malonic semialdehyde reductase: S101446_01583.
(S)-2-Aminobutanoate <=> 2-Oxobutanoate. (S)-2-Aminobutanoate + 2-Oxoglutarate <=> 2-Oxobutanoate + L-Glutamate (R10991, EC 2.6.1.42). Catalysed by branched-chain amino acid aminotransferase: ilvE, S101446_02485.
(S)-2-Aminobutanoate <=> gamma-L-Glutamyl-L-2-aminobutyrate. ATP + L-Glutamate + (S)-2-Aminobutanoate <=> ADP + Orthophosphate + gamma-L-Glutamyl-L-2-aminobutyrate (R10993, EC 6.3.2.2). Catalysed by glutamate---cysteine ligase: gshA.
gamma-L-Glutamyl-L-2-aminobutyrate <=> Ophthalmate. ATP + gamma-L-Glutamyl-L-2-aminobutyrate + Glycine <=> ADP + Orthophosphate + Ophthalmate (R10994, EC 6.3.2.3). Catalysed by glutathione synthase: gshB.
Oxamate <=> Oxalate. Oxamate + H2O <=> Oxalate + Ammonia (R11617, EC 3.5.1.126). Catalysed by oxamate amidohydrolase: S101446_03029.
H. pylori KDO2-lipid IVA <=> Stearoyl-KDO2-lipid IVA. Octadecanoyl-[acyl-carrier protein] + H. pylori KDO2-lipid IVA <=> Stearoyl-KDO2-lipid IVA + Acyl-carrier protein (R12193, EC 2.3.1.-). Catalysed by Kdo2-lipid IVA lauroyltransferase/acyltransferase: lpxL.
Acyl-[acyl-carrier protein] <=> Acyl phosphate. Acyl-[acyl-carrier protein] + Orthophosphate <=> Acyl phosphate + Acyl-carrier protein (R12240, EC 2.3.1.274). Catalysed by phosphate acyltransferase: plsX (S101446_01362).
Daidzin <=> Daidzein. Daidzin + H2O <=> Daidzein + beta-D-Glucose (R13051, EC 3.2.1.21). Catalysed by beta-glucosidase: bglX, S101446_02711, S101446_02845.
Acyl-[acyl-carrier protein] + Malonyl-[acyl-carrier protein] <=> 3-Oxoacyl-[acyl-carrier protein] + CO2 + Acyl-carrier protein (R02768, EC 2.3.1.179). Catalysed by 3-oxoacyl-[acyl-carrier-protein] synthase II: fabF.

Other genes on the map:
rip1 (S101446_02149): Quinol--cytochrome-c reductase [K00411; EC 7.1.1.8]
atpA (S101446_01992): H(+)-transporting two-sector ATPase [K02111; EC 7.1.2.2, 7.2.2.1]
atpD (S101446_01990): H(+)-transporting two-sector ATPase [K02112; EC 7.1.2.2, 7.2.2.1]
S101446_01993: ATP synthase subunit delta [K02113]
S101446_01991: ATP synthase gamma chain [K02115]
S101446_02292: ATP synthase subunit [K02128]
coxA (S101446_00201): Cytochrome-c oxidase [K02274; EC 7.1.1.9]
S101446_02954: Cytochrome-c oxidase [K02274; EC 7.1.1.9]
coxB (S101446_00200): Cytochrome-c oxidase [K02275; EC 7.1.1.9]
coxC (S101446_00202): Cytochrome-c oxidase [K02276; EC 7.1.1.9]
S101446_00203: hypothetical protein [K02277; EC 7.1.1.9]
cyoC (S101446_02998): cytochrome o ubiquinol oxidase subunit III [K02299]
nagB (S101446_00538): Glucosamine-6-phosphate deaminase [K02564; EC 3.5.99.6]
S101446_01198: Peptidoglycan synthase ftsI like protein [K03587; EC 3.4.16.4]
S101446_00381: NADH dehydrogenase [K03885; EC 1.6.5.9]
S101446_00388: NADH dehydrogenase [K03885; EC 1.6.5.9]
mrcA (S101446_02431): Penicillin-binding protein 1A [K05366; EC 2.4.99.28, 3.4.16.4]
S101446_02763: Penicillin-binding protein [K05515; EC 3.4.16.4]
dacC (S101446_01098): Serine-type D-Ala-D-Ala carboxypeptidase [K07258; EC 3.4.16.4]
S101446_01577: Serine-type D-Ala-D-Ala carboxypeptidase [K07258; EC 3.4.16.4]
S101446_00925: Cytochrome c iso-2 [K08738]
yihS (S101446_00493): Sulfoquinovose isomerase [K18479; EC 5.3.1.31]
lldD (S101446_00282): L-lactate dehydrogenase (cytochrome) [K29125; EC 1.1.5.15]

This pathway is Metabolic pathways - Komagataeibacter europaeus.
KEGG pathway keu01100

Modules complete in this genome:
Valine/isoleucine biosynthesis, pyruvate => valine / 2-oxobutanoate => isoleucine (M00019)
Serine biosynthesis, glycerate-3P => serine (M00020)
Cysteine biosynthesis, serine => cysteine (M00021)
Shikimate pathway, phosphoenolpyruvate + erythrose-4P => chorismate (M00022)
Tryptophan biosynthesis, chorismate => tryptophan (M00023)
Histidine biosynthesis, PRPP => histidine (M00026)
Ornithine biosynthesis, glutamate => ornithine (M00028)
Pyrimidine degradation, uracil => beta-alanine, thymine => 3-aminoisobutanoate (M00046)
De novo purine biosynthesis, PRPP + glutamine => IMP (M00048)
Adenine ribonucleotide biosynthesis, IMP => ADP,ATP (M00049)
Guanine ribonucleotide biosynthesis, IMP => GDP,GTP (M00050)
Pyrimidine ribonucleotide biosynthesis, UMP => UDP/UTP,CDP/CTP (M00052)
Deoxyribonucleotide biosynthesis, ADP/GDP/CDP/UDP => dATP/dGTP/dCTP/dUTP (M00053)
Histidine degradation, histidine => N-formiminoglutamate => glutamate (M00045)
NADH:quinone oxidoreductase, prokaryotes (M00144)
Succinate dehydrogenase, prokaryotes (M00149)
Citrate cycle, first carbon oxidation, oxaloacetate => 2-oxoglutarate (M00010)
Citrate cycle, second carbon oxidation, 2-oxoglutarate => oxaloacetate (M00011)
Glycolysis, core module involving three-carbon compounds (M00002)
Pentose phosphate pathway (Pentose phosphate cycle) (M00004)
PRPP biosynthesis, ribose-5P => PRPP (M00005)
Pentose phosphate pathway, oxidative phase, glucose-6P => ribulose-5P (M00006)
NAD biosynthesis, aspartate => quinolinate => NAD (M00115)
Glutathione biosynthesis, glutamate => glutathione (M00118)
Pentose phosphate pathway, non-oxidative phase, fructose-6P => ribose-5P (M00007)
Entner-Doudoroff pathway, glucose-6P => glyceraldehyde-3P + pyruvate (M00008)
Proline biosynthesis, glutamate => proline (M00015)
Lysine biosynthesis, succinyl-DAP pathway, aspartate => lysine (M00016)
Threonine biosynthesis, aspartate => homoserine => threonine (M00018)
Coenzyme A biosynthesis, pantothenate => CoA (M00120)
Cobalamin biosynthesis, cobyrinate a,c-diamide => cobalamin (M00122)
Biotin biosynthesis, pimeloyl-ACP/CoA => biotin (M00123)
Assimilatory sulfate reduction, sulfate => H2S (M00176)
Cytochrome bc1 complex respiratory unit (M00151)
Cytochrome c oxidase, prokaryotes (M00155)
UDP-Glc biosynthesis, Glc => UDP-Glc (M00549)
Glycine cleavage system (M00621)
Isoleucine biosynthesis, threonine => 2-oxobutanoate => isoleucine (M00570)
Pimeloyl-ACP biosynthesis, BioC-BioH pathway, malonyl-ACP => pimeloyl-ACP (M00572)
Leucine biosynthesis, 2-oxoisovalerate => 2-oxoisocaproate (M00432)
Fatty acid biosynthesis, initiation (M00082)
Fatty acid biosynthesis, elongation (M00083)
Pyruvate oxidation, pyruvate => acetyl-CoA (M00307)
Phosphatidylcholine (PC) biosynthesis, PE => PC (M00091)
Phosphatidylethanolamine (PE) biosynthesis, PA => PS => PE (M00093)
Arginine biosynthesis, ornithine => arginine (M00844)
dTDP-L-Rha biosynthesis, Glc-1P => dTDP-L-Rha (M00793)
Lipoic acid biosynthesis, plants and bacteria, octanoyl-ACP => dihydrolipoyl-E2/H (M00881)
Molybdenum cofactor biosynthesis, GTP => molybdenum cofactor (M00880)
Pyrimidine deoxyribonucleotide biosynthesis, UDP => dTTP (M00938)
UDP-GlcNAc biosynthesis, prokaryotes, Fru-6P => UDP-GlcNAc (M00909)
Thiamine salvage pathway, HMP/HET => TMP (M00899)
UDP-MurNAc biosynthesis, Fru-6P => UDP-MurNAc (M00995)
PreQ1 biosynthesis, GTP => 7-Aminomethyl-7-deazaguanine (M00988)
UDP-GlcA/GalA biosynthesis, UDP-Glc => UDP-GlcA => UDP-GalA (M00999)
GDP-Man biosynthesis, Fru-6P => GDP-Man (M01000)
